One subsystem of Path2Models BMID000000140825, a genome-scale metabolic model of Selenomonas sputigena (strain ATCC 35185 / DSM 20758 / VPI D19B-28): 1 reaction and 4 genes.
The model assigns no subsystems; reactions are grouped by the KEGG pathway of their KEGG reaction, so a group may be only a fragment of its pathway. Arrows are two-way because the pipeline did not curate directions.

- indole + D-glyceraldehyde 3-phosphate <=> (1S,2R)-1-C-(indol-3-yl)glycerol 3-phosphate(2-) in the intracellular. (1S,2R)-1-C-(indol-3-yl)glycerol 3-phosphate D-glyceraldehyde-3-phosphate-lyase (EC 4.1.2.8, 4.2.1.20), encoded by Selsp_1749 or MetaCyc_GCBU_1547_MONOMER or MetaCyc_GCBU_1790_MONOMER or MetaCyc_GCBU_1791_MONOMER.

Subsystem: Benzoxazinoid biosynthesis